One subsystem of EMBL GEMs Helicobacter apodemus MIT 03 7007, a genome-scale metabolic model of Helicobacter apodemus MIT 03 7007: 12 reactions and 13 genes.
The model file names no subsystems; reactions are grouped by the subsystem or pathway that their identifiers have in BiGG, VMH, KEGG or MetaCyc, so a group may be only a fragment of its pathway.

1. Alcohol dehydrogenase (ethanol, NADP), EC 1.1.1.1, 1.1.1.184, 1.1.1.2
   Ethanol + NADP+ ⇌ Acetaldehyde + H+ + NADPH  (cytosol)
   Genes: WP_034553021.1 or WP_084590145.1

2. Enolase, EC 4.2.1.11
   D-Glycerate 2-phosphate ⇌ H2O + Phosphoenolpyruvate  (cytosol)
   Genes: WP_034551989.1

3. Fructose-bisphosphate aldolase, EC 4.1.2.13
   D-Fructose 1,6-bisphosphate ⇌ Dihydroxyacetone phosphate + Glyceraldehyde 3-phosphate  (cytosol)
   Genes: WP_034554457.1

4. Triose-phosphate isomerase, EC 5.3.1.1
   Dihydroxyacetone phosphate ⇌ Glyceraldehyde 3-phosphate  (cytosol)
   Genes: WP_034552410.1

5. Glyceraldehyde-3-phosphate dehydrogenase, EC 1.2.1.59
   Glyceraldehyde 3-phosphate + NAD+ + Phosphate ⇌ 3-Phospho-D-glyceroyl phosphate + H+ + NADH  (cytosol)
   Genes: WP_034552529.1 or WP_034553971.1

6. Phosphoglycerate kinase, EC 2.7.2.3
   3-Phospho-D-glycerate + ATP ⇌ 3-Phospho-D-glyceroyl phosphate + ADP  (cytosol)
   Genes: WP_034554496.1

7. Fructose-bisphosphatase, EC 3.1.3.11
   D-Fructose 1,6-bisphosphate + H2O → D-Fructose 6-phosphate + Phosphate  (cytosol)
   Genes: WP_052087208.1

8. Glucose 6 phosphate isomerase, EC 5.3.1.9
   Beta D glucose 6 phosphate ⇌ D-Fructose 6-phosphate  (cytosol)

9. Glucose-6-phosphate isomerase, EC 5.3.1.9
   D-Glucose 6-phosphate ⇌ D-Fructose 6-phosphate  (cytosol)
   Genes: WP_034555284.1

10. Hexokinase (D-glucose:ATP), EC 2.7.1.2
   ATP + D-Glucose → ADP + D-Glucose 6-phosphate + H+  (cytosol)
   Genes: WP_052087356.1

11. Phosphoglycerate mutase, EC 5.4.2.12
   D-Glycerate 2-phosphate ⇌ 3-Phospho-D-glycerate  (cytosol)
   Genes: WP_034553583.1

12. Phosphoenolpyruvate synthase, EC 2.7.9.2
   ATP + H2O + Pyruvate → AMP + 2 H+ + Phosphoenolpyruvate + Phosphate  (cytosol)
   Genes: WP_034554109.1

Genes: WP_034553021.1, WP_084590145.1, WP_034551989.1, WP_034554457.1, WP_052087208.1, WP_034552529.1, WP_034553971.1, WP_052087356.1, WP_034555284.1, WP_034554496.1, WP_034553583.1, WP_034554109.1, WP_034552410.1

Subsystem: Glycolysis / Gluconeogenesis